One subsystem of 2702.98 (emmamglass/bacterialvaginosis_interactions), a genome-scale metabolic model of Gardnerella vaginalis: 4 reactions and 6 genes.
The model file names no subsystems; reactions are grouped by the subsystem or pathway that their identifiers have in BiGG, VMH, KEGG or MetaCyc, so a group may be only a fragment of its pathway.
The model names genes by KEGG entries, such as ctet:BN906_02139. These are probably homologs, not this organism's own genes.

- Phosphatidylglycerol + Diglucosyl-diacylglycerol <-> Glycerophosphoglycoglycerolipid + 1,2-Diacyl-sn-glycerol in the cytosol. Phosphatidylglycerol:Membrane-Derived-Oligosaccharide-D-Glucose Glycerophosphotransferase (EC 2.7.8.20), encoded by ctet:BN906_02139.
- 1,2-Diacyl-sn-glycerol + ATP <-> 1,2-diacyl-sn-glycerol 3-phosphate + ADP + H+ in the cytosol. ATP:1,2-diacylglycerol 3-phosphotransferase (EC 2.7.1.107), encoded by apr:Apre_0330 or bcat:BBCT_0352.
- UDP-glucose + 1,2-Diacyl-sn-glycerol <-> Glcbeta1->3acyl2Gro + UDP in the cytosol. UDPglucose:1,2-diacylglycerol 3-D-glucosyltransferase (EC 2.4.1.157, 2.4.1.336), encoded by gvg:HMPREF0421_20434.
- Glycerol-3-phosphate + H2O -> Glycerol + Phosphate in the cytosol. Sn-Glycerol-3-Phosphate Phosphohydrolase (EC 3.1.3.21), encoded by gvh:HMPREF9231_0959 or goq:ACH46_11765.

Genes: apr:Apre_0330, bcat:BBCT_0352, ctet:BN906_02139, gvg:HMPREF0421_20434, gvh:HMPREF9231_0959, goq:ACH46_11765

Subsystem: Glycerolipid metabolism